382_genome (pavan-kumar-s/community_modelling): L-arginine biosynthesis IV (archaebacteria)
Organism: an organism or community that the file does not name
9 reactions and 15 genes.

1. L-Glutamine amidohydrolase (rxn00189_c0), EC 6.3.5.5, 2.7.2.9
   H2O + L-Glutamine -> NH3 + L-Glutamate  (cytosol)
   Genes: NODE_1_3318045_3321263 and NODE_1_3316879_3318024 and NODE_1_631140_631727 and (NODE_1_3948658_3946997 or NODE_1_122636_121713 or NODE_1_3801993_3802922)
   KEGG R00256; MetaNetX MNXR100030

2. N2-Acetyl-L-ornithine:2-oxoglutarate aminotransferase (rxn01637_c0), EC 2.6.1.11, 2.6.1.69
   2-Oxoglutarate + N-Acetylornithine <-> L-Glutamate + 2-Acetamido-5-oxopentanoate  (cytosol)
   Genes: NODE_1_2034539_2033343 or NODE_1_318379_317183 or NODE_1_1771523_1772887
   KEGG R02283; MetaNetX MNXR95388

3. N-acetyl-L-glutamate-5-semialdehyde:NADP+ 5-oxidoreductase (phosphrylating) (rxn02465_c0), EC 1.2.1.38
   Phosphate + NADP + 2-Acetamido-5-oxopentanoate <-> H+ + NADPH + n-acetylglutamyl-phosphate  (cytosol)
   Genes: NODE_1_2740051_2741052
   KEGG R03443; MetaNetX MNXR95530

4. ATP:N-acetyl-L-glutamate 5-phosphotransferase (rxn01917_c0), EC 2.7.2.8
   ATP + N-Acetyl-L-glutamate <-> ADP + n-acetylglutamyl-phosphate  (cytosol)
   Genes: NODE_1_2741075_2741836
   KEGG R02649; MetaNetX MNXR95256

5. hydrogen-carbonate:L-glutamine amido-ligase (ADP-forming, carbamate-phosphorylating) (rxn00414_c0), EC 6.3.5.5, 2.7.2.9
   H2O + 2 ATP + L-Glutamine + H2CO3 -> Phosphate + 2 H+ + 2 ADP + L-Glutamate + Carbamoylphosphate  (cytosol)
   Genes: NODE_1_3318045_3321263 and NODE_1_3316879_3318024
   KEGG R00575; MetaNetX MNXR96485

6. Carbamoyl-phosphate:L-ornithine carbamoyltransferase (rxn01019_c0), EC 2.1.3.3
   Carbamoylphosphate + Ornithine <-> Phosphate + H+ + Citrulline  (cytosol)
   Genes: NODE_1_3141023_3140022 or NODE_1_3136652_3135657
   KEGG R01398; MetaNetX MNXR102137

7. L-Citrulline:L-aspartate ligase (AMP-forming) (rxn01434_c0), EC 6.3.4.5
   ATP + L-Aspartate + Citrulline -> PPi + 2 H+ + AMP + L-Argininosuccinate  (cytosol)
   Genes: NODE_1_1863707_1865029
   MetaNetX MNXR95949

8. 2-(Nomega-L-arginino)succinate arginine-lyase (fumarate-forming) (rxn00802_c0), EC 4.3.2.1
   L-Argininosuccinate <-> Fumarate + L-Arginine  (cytosol)
   Genes: NODE_1_2741900_2743258
   MetaNetX MNXR95948

9. rxn07456 (rxn07456_c0), EC 6.3.5.5, 2.7.2.9
   NH3 + 2 ATP + H2CO3 -> Phosphate + 2 H+ + 2 ADP + Carbamoylphosphate  (cytosol)
   Genes: NODE_1_3318045_3321263 and NODE_1_3316879_3318024
   KEGG R07641; MetaNetX MNXR96486